Reactions with no subsystem in Prochlorococcus marinus subsp. pastoris str. CCMP1986
Subsystem of Model Exported from COBRA Toolbox (segrelab/Prochlorococcus_Model), a genome-scale metabolic model of Prochlorococcus marinus subsp. pastoris str. CCMP1986. It holds 194 reactions and 171 genes.

1. D-Ribulose 1,5-bisphosphate oxygenase
   Oxygen [cytoplasm] + D-Ribulose 1_5-bisphosphate [unknownCompartment2] → 2-Phosphoglycolate [cytoplasm] + 3-Phospho-D-glycerate [unknownCompartment2]
   Genes: COBRAProtein210 and COBRAProtein211

2. 2-Phosphoglycolate phosphohydrolase
   H2O + 2-Phosphoglycolate → Orthophosphate + Glycolate  (cytoplasm)

3. photon absorption PSI
   Photon → Photon absorbed by PSI  (cytoplasm)

4. Mehler reaction at PS I
   Oxygen + Reduced ferredoxin + Photon absorbed by PSI → Oxidized ferredoxin + Superoxide anion  (cytoplasm)

5. photosystem I (ferrocytochrome)
   2 Oxidized ferredoxin [cytoplasm] + 2 Photon absorbed by PSI [cytoplasm] + 2 Ferrocytochrome c th [unknownCompartment5] → 2 Reduced ferredoxin [cytoplasm] + 2 Ferricytochrome c th [unknownCompartment5]
   Genes: COBRAProtein499 and COBRAProtein498 and COBRAProtein522 and COBRAProtein511 and COBRAProtein137 and COBRAProtein183 and COBRAProtein497 and COBRAProtein182 and COBRAProtein329 and COBRAProtein496 and COBRAProtein207

6. cytochrome b6/f complex
   2 H+ [cytoplasm] + 2 Ferricytochrome c th [unknownCompartment5] + Plastoquinol_th [unknownCompartment5] → 4 H+ th [unknownCompartment5] + 2 Ferrocytochrome c th [unknownCompartment5] + Plastoquinone_th [unknownCompartment5]
   Genes: COBRAProtein135 and COBRAProtein136 and COBRAProtein179 and COBRAProtein180 and COBRAProtein272 and COBRAProtein368 and COBRAProtein398

7. ATP synthetase(thylakoid)
   3 ADP [cytoplasm] + 3 Orthophosphate [cytoplasm] + 14 H+ th [unknownCompartment5] → 3 H2O [cytoplasm] + 3 ATP [cytoplasm] + 14 H+ [cytoplasm]
   Genes: COBRAProtein469 and COBRAProtein470 and COBRAProtein474 and COBRAProtein475 and COBRAProtein476 and COBRAProtein477 and COBRAProtein478 and COBRAProtein479 and COBRAProtein480

8. Cyclic Electron Flow
   4 H+ [cytoplasm] + 4 Reduced ferredoxin [cytoplasm] + 2 Plastoquinone_th [unknownCompartment5] → 4 Oxidized ferredoxin [cytoplasm] + 2 Plastoquinol_th [unknownCompartment5]
   Genes: COBRAProtein224 and COBRAProtein325 and COBRAProtein459 and COBRAProtein473 and COBRAProtein377

9. photosystem I (plastocyanin)
   2 Oxidized ferredoxin [cytoplasm] + 2 Photon absorbed by PSI [cytoplasm] + 2 Reduced plastocyanin th [unknownCompartment5] → 2 Reduced ferredoxin [cytoplasm] + 2 Oxidized plastocyanin th [unknownCompartment5]
   Genes: COBRAProtein499 and COBRAProtein498 and COBRAProtein522 and COBRAProtein511 and COBRAProtein137 and COBRAProtein183 and COBRAProtein497 and COBRAProtein182 and COBRAProtein329 and COBRAProtein496 and COBRAProtein207

10. cytochrome b6/f complex
   2 H+ [cytoplasm] + 2 Oxidized plastocyanin th [unknownCompartment5] + Plastoquinol_th [unknownCompartment5] → 4 H+ th [unknownCompartment5] + Plastoquinone_th [unknownCompartment5] + 2 Reduced plastocyanin th [unknownCompartment5]
   Genes: COBRAProtein135 and COBRAProtein136 and COBRAProtein179 and COBRAProtein180 and COBRAProtein272 and COBRAProtein368 and COBRAProtein398

11. photosystem II
   2 H2O [cytoplasm] + 4 Photon absorbed by PSII [cytoplasm] + 2 Plastoquinone_th [unknownCompartment5] → Oxygen [cytoplasm] + 2 H+ th [unknownCompartment5] + 2 Plastoquinol_th [unknownCompartment5]
   Genes: COBRAProtein88 and COBRAProtein400 and COBRAProtein401 and COBRAProtein132 and COBRAProtein122 and COBRAProtein123 and COBRAProtein124 and COBRAProtein125 and COBRAProtein110 and COBRAProtein133 and COBRAProtein101 and COBRAProtein102 and COBRAProtein92 and COBRAProtein386 and COBRAProtein131 and COBRAProtein20 and COBRAProtein388 and COBRAProtein535 and COBRAProtein193 and COBRAProtein337

12. L-glutamate:ferredoxin oxidoreductase (deaminating)
   H2O + L-Glutamate + 2 Oxidized ferredoxin ⇌ Ammonia + 2-Oxoglutarate + 2 H+ + 2 Reduced ferredoxin  (cytoplasm)
   Genes: COBRAProtein495

13. 2-Oxogluterate dehydrogenase
   NAD+ + CoA + 2-Oxoglutarate → NADH + CO2 + H+ + Succinyl_CoA  (cytoplasm)

14. Succinyl-CoA:L-homoserine O-succinyltransferase
   L-Homoserine + Succinyl_CoA → CoA + O-Succinyl-L-homoserine  (cytoplasm)

15. 4-O-succinyl-L-homoserine:L-cysteine S-(3-amino-3-carboxypropyl)transferase
   L-Cysteine + O-Succinyl-L-homoserine ⇌ Succinate + L-Cystathionine  (cytoplasm)

16. Trans_Succinate
   Succinate [extracellular] ⇌ Succinate [cytoplasm]

17. O-Succinyl-L-homoserine succinate-lyase (adding cysteine)
   O-Succinyl-L-homoserine + L-Selenocysteine ⇌ Succinate + L-Selenocystathionine  (cytoplasm)
   Genes: COBRAProtein159 and COBRAProtein160

18. O-Acetylhomoserine succinate-lyase (adding cysteine)
   O-Acetyl-L-homoserine + L-Selenocysteine ⇌ Acetate + L-Selenocystathionine  (cytoplasm)
   Genes: COBRAProtein159 and COBRAProtein160

19. Trans_Acetate
   Acetate [extracellular] ⇌ Acetate [cytoplasm]

20. N-Acetyl-L-aspartate amidohydrolase
   H2O + N-Acetyl-L-aspartate ⇌ Acetate + L-Aspartate  (cytoplasm)
   Genes: COBRAProtein87

21. cysteine synthase (Thiosulfate)
   H+ + Thiosulfate + Thioredoxin + O-Acetyl-L-serine ⇌ Acetate + Sulfite + L-Cysteine + Thioredoxin disulfide  (cytoplasm)
   Genes: COBRAProtein37 and COBRAProtein158 and COBRAProtein251

22. R11528
   L-Cysteine + [Protein]_L_cysteine ⇌ L-Alanine + [Protein]_S_sulfanyl_L_cysteine  (cytoplasm)
   Genes: COBRAProtein21 and COBRAProtein63 and COBRAProtein318

23. L-cysteine:[ThiI] sulfurtransferase
   L-Cysteine + [Enzyme]_cysteine ⇌ L-Alanine + [Enzyme]_S_sulfanylcysteine  (cytoplasm)
   Genes: COBRAProtein63 and COBRAProtein318

24. R11529
   [Protein]_L_cysteine + [Enzyme]_S_sulfanylcysteine ⇌ [Enzyme]_cysteine + [Protein]_S_sulfanyl_L_cysteine  (cytoplasm)
   Genes: COBRAProtein63 and COBRAProtein318

25. rxn07293
   [Enzyme]_S_sulfanylcysteine + Adenylyl_[sulfur_carrier_protein] + Reduced_acceptor ⇌ AMP + [Enzyme]_cysteine + Thiocarboxy_[sulfur_carrier_protein] + Acceptor  (cytoplasm)
   Genes: COBRAProtein585

26. phosphopantothenate-cysteine ligase
   CTP + L-Cysteine + D-4-Phosphopantothenate → Diphosphate + CMP + (R)-4-Phosphopantothenoyl-L-cysteine  (cytoplasm)
   Genes: COBRAProtein93

27. 2'-Deoxyuridine 5'-diphosphate:oxidized-thioredoxin
   H2O + Thioredoxin disulfide + dUDP ⇌ UDP + Thioredoxin  (cytoplasm)
   Genes: COBRAProtein255

28. Hydrogen-sulfide:ferredoxin oxidoreductase
   3 H2O + 6 Oxidized ferredoxin + Hydrogen selenide ⇌ 8 H+ + 6 Reduced ferredoxin + Selenite  (cytoplasm)
   Genes: COBRAProtein276

29. R11579
   3 Oxygen + Heme + 6 H+ + 6 Reduced ferredoxin ⇌ 3 H2O + 6 Oxidized ferredoxin + CO + Biliverdin + Fe2+  (cytoplasm)
   Genes: COBRAProtein517

30. rxn04160
   2 ADP + 2 Orthophosphate + Oxidized ferredoxin + Chlorophyllide → 2 H2O + 2 ATP + Reduced ferredoxin + Protochlorophyllide  (cytoplasm)
   Genes: COBRAProtein578 and COBRAProtein579 and COBRAProtein580

31. Chlorophyllide-a:NADP+ 7,8-oxidoreductase
   NADP+ + Chlorophyllide ⇌ NADPH + H+ + Protochlorophyllide  (cytoplasm)
   Genes: COBRAProtein208 and COBRAProtein250 and COBRAProtein461

32. 1-hydroxy-2-methyl-2-(E)-butenyl 4-diphosphate reductase (dmpp)
   H2O + 2 Oxidized ferredoxin + Dimethylallyl diphosphate → 2 H+ + 2 Reduced ferredoxin + 1-Hydroxy-2-methyl-2-butenyl 4-diphosphate  (cytoplasm)
   Genes: COBRAProtein107

33. photon absorption PSII
   Photon → Photon absorbed by PSII  (cytoplasm)

34. 1,4-alpha-D-Glucan:orthophosphate alpha-D-glucosyltransferase
   Orthophosphate + Glycogen → D-Glucose 1-phosphate  (cytoplasm)

35. alpha-D-Glucose 1-phosphate 1,6-phosphomutase
   D-Glucose 1-phosphate ⇌ D-Glucose 6-phosphate  (cytoplasm)
   Genes: COBRAProtein22

36. D-Glucose-6-phosphate:NADP+ 1-oxoreductase
   NADP+ + D-Glucose 6-phosphate ⇌ NADPH + H+ + D-Glucono-1_5-lactone 6-phosphate  (cytoplasm)
   Genes: COBRAProtein376

37. R10907
   NAD+ + beta_D_Glucose_6_phosphate ⇌ NADH + H+ + D-Glucono-1_5-lactone 6-phosphate  (cytoplasm)
   Genes: COBRAProtein376

38. Adenosine 3',5'-bisphosphate 3'(2')-phosphohydrolase
   H2O + Adenosine 3_5-bisphosphate ⇌ Orthophosphate + AMP  (cytoplasm)

39. tRNA-guanosine34:7-aminomethyl-7-carbaguanine tRNA-D-ribosyltransferase
   7-Aminomethyl-7-carbaguanine → preqtRNA  (cytoplasm)

40. SAMTRIm
   S-Adenosyl-L-methionine + preqtRNA → L-Methionine + H+ + Adenine + epxytRNA  (cytoplasm)

41. Trans_Adenine
   Adenine [extracellular] ⇌ Adenine [cytoplasm]

42. AMP phosphoribohydrolase
   H2O + AMP ⇌ D-Ribose 5-phosphate + Adenine  (cytoplasm)
   Genes: COBRAProtein586

43. Cytidine-5'-monophosphate phosphoribo(deoxyribo)hydrolase
   H2O + CMP ⇌ D-Ribose 5-phosphate + Cytosine  (cytoplasm)
   Genes: COBRAProtein586

44. R10646
   S-Adenosyl-L-methionine + tRNA_containing_6_isopentenyladenosine + Sulfur_donor ⇌ L-Methionine + 5-Deoxyadenosine + 2_Thio_N6_dimethylallyladenine_in_tRNA  (cytoplasm)
   Genes: COBRAProtein583

45. R10647
   S-Adenosyl-L-methionine + 2_Thio_N6_dimethylallyladenine_in_tRNA ⇌ S-Adenosyl-L-homocysteine + 2_Methylthio_N6_dimethylallyladenine_in_tRNA  (cytoplasm)
   Genes: COBRAProtein583

46. tRNA (N6-dimethylallyladenosine):sulfur-donor,S-adenosyl-L-methionine C2-methylthiotransferase
   2 S-Adenosyl-L-methionine + tRNA_containing_6_isopentenyladenosine + Sulfur_donor ⇌ S-Adenosyl-L-homocysteine + L-Methionine + 5-Deoxyadenosine + 2_Methylthio_N6_dimethylallyladenine_in_tRNA  (cytoplasm)
   Genes: COBRAProtein583

47. octanoyl-[acp]:sulfur sulfurtransferase
   2 S-Adenosyl-L-methionine + 2 Sulfur_donor + Octanoyl_[acp] ⇌ 2 L-Methionine + 2 5-Deoxyadenosine + Lipoyl_[acp]  (cytoplasm)
   Genes: COBRAProtein590 and COBRAProtein591

48. protein N6-(octanoyl)lysine:sulfur sulfurtransferase
   2 S-Adenosyl-L-methionine + 2 Sulfur_donor + [Protein]_N6_octanoyl_L_lysine ⇌ 2 L-Methionine + 2 5-Deoxyadenosine + Protein_N6_lipoyllysine  (cytoplasm)
   Genes: COBRAProtein590 and COBRAProtein591

49. R11143
   ATP + [Lipoyl_carrier_protein]_L_lysine + R_Lipoate ⇌ Diphosphate + AMP + Protein_N6_lipoyllysine  (cytoplasm)
   Genes: COBRAProtein206

50. lipoyl-[acp]:protein N6-lipoyltransferase
   Lipoyl_[acp] + [Lipoyl_carrier_protein]_L_lysine → Acyl-carrier protein + Protein_N6_lipoyllysine  (cytoplasm)
   Genes: COBRAProtein574

51. R12240
   Orthophosphate + Acyl_[acyl_carrier_protein] ⇌ Acyl-carrier protein + Acyl_phosphate  (cytoplasm)
   Genes: COBRAProtein42

52. R12241
   sn-Glycerol 3-phosphate + Acyl_phosphate ⇌ Orthophosphate + 1_Acyl_sn_glycerol_3_phosphate  (cytoplasm)
   Genes: COBRAProtein449

53. acyl-ACP:1-acyl-sn-glycerol-3-phosphate 2-O-acyltransferase
   Acyl_[acyl_carrier_protein] + 1_Acyl_sn_glycerol_3_phosphate → Acyl-carrier protein + Phosphatidate PG  (cytoplasm)
   Genes: COBRAProtein45

54. ATP:1,2-diacylglycerol 3-phosphotransferase
   ATP + 1_2_Diacyl_sn_glycerol ⇌ ADP + Phosphatidate PG  (cytoplasm)
   Genes: COBRAProtein71

55. rxn07587
   S-Adenosyl-L-methionine + Cobalt_precorrin_5B ⇌ S-Adenosyl-L-homocysteine + Cobalt_precorrin_6  (cytoplasm)
   Genes: COBRAProtein589

56. EPXQRm
   NADPH + H+ + epxytRNA → H2O + NADP+ + tRNA  (cytoplasm)

57. delta2-isopentenyl-diphosphate:tRNA isopentenyltransferase
   tRNA + Dimethylallyl diphosphate ⇌ Diphosphate + tRNA_containing_6_isopentenyladenosine  (cytoplasm)
   Genes: COBRAProtein577

58. Acetyl-CoA:L-homoserine O-acetyltransferase
   L-Homoserine + Acetyl_CoA → CoA + O-Acetyl-L-homoserine  (cytoplasm)

59. Trans_Citrate
   Citrate [extracellular] ⇌ Citrate [cytoplasm]

60. citrate hydro-lyase
   Citrate ⇌ Isocitrate  (cytoplasm)
   Genes: COBRAProtein561

61. Trans_Formate
   Formate [extracellular] ⇌ Formate [cytoplasm]

62. Trans_Pyruvate
   Pyruvate [extracellular] ⇌ Pyruvate [cytoplasm]

63. 2-Acetolactate pyruvate-lyase (carboxylating)
   Thiamin diphosphate + 2-Acetolactate ⇌ Pyruvate + 2_alpha_Hydroxyethylthiamine_diphosphate  (cytoplasm)
   Genes: COBRAProtein202 and COBRAProtein399

64. (S)-2-Aceto-2-hydroxybutanoate pyruvate-lyase (carboxylating)
   2-Oxobutanoate + 2_alpha_Hydroxyethylthiamine_diphosphate ⇌ Thiamin diphosphate + (S)-2-Aceto-2-hydroxybutanoate  (cytoplasm)
   Genes: COBRAProtein202 and COBRAProtein399

65. pyruvate:thiamin diphosphate acetaldehydetransferase
   Pyruvate + Thiamin diphosphate → CO2 + 2_alpha_Hydroxyethylthiamine_diphosphate  (cytoplasm)
   Genes: COBRAProtein202 and COBRAProtein338 and COBRAProtein399 and COBRAProtein420 and COBRAProtein433

66. 2-(alpha-Hydroxyethyl)thiamine diphosphate:lipoamide
   2_alpha_Hydroxyethylthiamine_diphosphate + Enzyme_N6_lipoyllysine ⇌ Thiamin diphosphate + [Dihydrolipoyllysine_residue_acetyltransferase]_S_acetyldihydrolipoyllysine  (cytoplasm)
   Genes: COBRAProtein338 and COBRAProtein420 and COBRAProtein433

67. (S)-2-Acetolactate pyruvate-lyase (carboxylating)
   Thiamin diphosphate + (S)-2-Acetolactate ⇌ Pyruvate + 2_alpha_Hydroxyethylthiamine_diphosphate  (cytoplasm)
   Genes: COBRAProtein202 and COBRAProtein399

68. pyruvate:[dihydrolipoyllysine-residue
   Pyruvate + Enzyme_N6_lipoyllysine → CO2 + [Dihydrolipoyllysine_residue_acetyltransferase]_S_acetyldihydrolipoyllysine  (cytoplasm)
   Genes: COBRAProtein338 and COBRAProtein420 and COBRAProtein433

69. acetyl-CoA:enzyme N6-(dihydrolipoyl)lysine S-acetyltransferase
   Acetyl_CoA + Enzyme_N6_dihydrolipoyllysine ⇌ CoA + [Dihydrolipoyllysine_residue_acetyltransferase]_S_acetyldihydrolipoyllysine  (cytoplasm)
   Genes: COBRAProtein157

70. chorismate pyruvate-lyase (4-hydroxybenzoate-forming)
   Pyruvate + 4_Hydroxybenzoate → Chorismate  (cytoplasm)
   Genes: COBRAProtein593

71. Chorismate pyruvate-lyase (amino-accepting)
   L-Glutamine + Chorismate → Pyruvate + L-Glutamate + Anthranilate  (cytoplasm)
   Genes: COBRAProtein510

72. Trans_Fumarate
   Fumarate [extracellular] ⇌ Fumarate [cytoplasm]

73. Trans_Glutathione
   Glutathione [extracellular] ⇌ Glutathione [cytoplasm]

74. (R)-S-Lactoylglutathione methylglyoxal-lyase (isomerizing)
   R_S_Lactoylglutathione ⇌ Glutathione + Methylglyoxal  (cytoplasm)
   Genes: COBRAProtein592

75. glutathione:NAD+ oxidoreductase
   NAD+ + 2 Glutathione ⇌ NADH + H+ + Glutathione disulfide  (cytoplasm)
   Genes: COBRAProtein217

76. Trans_4_Methyl_2_oxopentanoate
   4_Methyl_2_oxopentanoate [extracellular] ⇌ 4-Methyl-2-oxopentanoate [cytoplasm]

77. 3-isopropylmalate dehydrogenase
   NAD+ + (2R_3S)-3-Isopropylmalate ⇌ NADH + CO2 + H+ + 4-Methyl-2-oxopentanoate  (cytoplasm)
   Genes: COBRAProtein293

78. Trans_Pantothenate
   Pantothenate [extracellular] ⇌ Pantothenate [cytoplasm]

79. Trans_Thymidine
   Thymidine [extracellular] ⇌ Thymidine [cytoplasm]

80. Trans_Xanthosine
   Xanthosine [extracellular] ⇌ Xanthosine [cytoplasm]

81. Trans_4_Aminobenzoate
   4_Aminobenzoate [extracellular] ⇌ 4-Aminobenzoate [cytoplasm]

82. Trans_5_Methylthioadenosine
   5_Methylthioadenosine [extracellular] ⇌ 5-Methylthioadenosine [cytoplasm]

83. Trans_Dethiobiotin
   Dethiobiotin [extracellular] ⇌ Dethiobiotin [cytoplasm]

84. Trans_Guanine
   Guanine [extracellular] ⇌ Guanine [cytoplasm]

85. Trans_Guanosine
   Guanosine [extracellular] ⇌ Guanosine [cytoplasm]

86. Trans_Putrescine
   Putrescine [extracellular] ⇌ Putrescine [cytoplasm]

87. Trans_Spermidine
   Spermidine [extracellular] ⇌ Spermidine [cytoplasm]

88. Trans_4_Hydroxybenzoate
   4_Hydroxybenzoate [extracellular] ⇌ 4_Hydroxybenzoate [cytoplasm]

89. Trans_ethanol
   Ethanol [extracellular] ⇌ Ethanol [cytoplasm]

90. Ethanol:NAD+ oxidoreductase
   NAD+ + Ethanol ⇌ NADH + H+ + Acetaldehyde  (cytoplasm)
   Genes: COBRAProtein576

91. rxn07586
   H2O + Cobalt_precorrin_5A ⇌ Acetaldehyde + Cobalt_precorrin_5B  (cytoplasm)
   Genes: COBRAProtein500

92. CDP-4-dehydro-3,6-dideoxy-D-glucose:NADP+ 3-oxydoreductase
   H2O + NADP+ + CDP-4-dehydro-3_6-dideoxy-D-glucose → NADPH + H+ + CDP-4-dehydro-6-deoxy-D-glucose  (cytoplasm)
   Genes: COBRAProtein414

93. L-Homoserine:NADP+ oxidoreductase
   NADP+ + L-Homoserine ⇌ NADPH + H+ + L-Aspartate 4-semialdehyde  (cytoplasm)
   Genes: COBRAProtein367

94. alpha-D-Glucose 6-phosphate ketol-isomerase
   alpha_D_Glucose_6_phosphate ⇌ beta_D_Glucose_6_phosphate  (cytoplasm)
   Genes: COBRAProtein321

95. (Deoxyribonucleotide)n:5'-phospho-(deoxyribonucleotide)m ligase (AMP-forming, NMN-forming)
   NAD+ + 5_Phospho_DNAm → AMP + Nicotinamide_D_ribonucleotide + m  (cytoplasm)
   Genes: COBRAProtein571 and COBRAProtein572 and COBRAProtein573

96. ATP:nicotinamide-nucleotide adenylyltransferase
   ATP + Nicotinamide_D_ribonucleotide ⇌ NAD+ + Diphosphate  (cytoplasm)
   Genes: COBRAProtein471

97. Nicotinamide-D-ribonucleotide amidohydrolase
   H2O + Nicotinamide_D_ribonucleotide → Ammonia + Nicotinate D-ribonucleotide  (cytoplasm)
   Genes: COBRAProtein584

98. Nicotinate D-ribonucleotide:pyrophosphate phosphoribosyltransferase
   ADP + Orthophosphate + Diphosphate + Nicotinate D-ribonucleotide ⇌ H2O + ATP + H+ + 5-Phospho-alpha-D-ribose 1-diphosphate + Nicotinate  (cytoplasm)

99. R10823
   GTP + 5_Phospho_DNAm ⇌ Diphosphate + GMP + m  (cytoplasm)
   Genes: COBRAProtein572 and COBRAProtein573

100. R10822
   ADP + 5_Phospho_DNAm ⇌ Orthophosphate + AMP + m  (cytoplasm)
   Genes: COBRAProtein572 and COBRAProtein573

101. Pyridoxine:oxygen oxidoreductase (deaminating)
   Oxygen + Pyridoxine → Hydrogen peroxide + Pyridoxal  (cytoplasm)
   Genes: COBRAProtein575

102. Pyridoxine:NADP+ 4-oxidoreductase
   NADP+ + Pyridoxine ⇌ NADPH + H+ + Pyridoxal  (cytoplasm)
   Genes: COBRAProtein587

103. 3-isopropylmalate dehydratase
   (2R_3S)-3-Isopropylmalate ⇌ alpha-Isopropylmalate  (cytoplasm)
   Genes: COBRAProtein103 and COBRAProtein104

104. L-Glutamine amidohydrolase
   H2O + L-Glutamine → Ammonia + L-Glutamate  (cytoplasm)
   Genes: COBRAProtein302 and COBRAProtein344

105. rxn11040
   NAD+ + 6-Phospho-D-gluconate ⇌ NADH + CO2 + H+ + D-Ribulose 5-phosphate  (cytoplasm)
   Genes: COBRAProtein284

106. Biotin:CoA ligase (AMP-forming)
   ATP + Biotin → Diphosphate + Biotinyl_5_AMP  (cytoplasm)
   Genes: COBRAProtein167

107. enzyme N6-(dihydrolipoyl)lysine:NAD+ oxidoreductase
   NAD+ + Enzyme_N6_dihydrolipoyllysine ⇌ NADH + H+ + Enzyme_N6_lipoyllysine  (cytoplasm)
   Genes: COBRAProtein436

108. ATP:L-threonyl,bicarbonate adenylyltransferase
   ATP + H+ + L-Threonine + HCO3- ⇌ H2O + Diphosphate + L_Threonylcarbamoyladenylate  (cytoplasm)
   Genes: COBRAProtein582

109. S-Aminomethyldihydrolipoylprotein:(6S)-tetrahydrofolate
   Folinic_acid ⇌ H2O + 5_10-Methenyltetrahydrofolate  (cytoplasm)
   Genes: COBRAProtein552

110. rxn03005
   H2O + 5_10-Methenyltetrahydrofolate + 5-Phosphoribosylglycinamide → Tetrahydrofolate + 5-Phosphoribosyl-N-formylglycinamide  (cytoplasm)
   Genes: COBRAProtein322 and COBRAProtein360

111. 2,3,4,5-Tetrahydrodipicolinate:NAD+ oxidoreductase
   H2O + NAD+ + 2 3 4 5-Tetrahydrodipicolinate ⇌ NADH + H+ + (2S 4S)-4-Hydroxy-2 3 4 5-tetrahydrodipicolinate  (cytoplasm)
   Genes: COBRAProtein306

112. trans-4-Hydroxy-L-proline:NAD+ 5-oxidoreductase
   NAD+ + Hydroxyproline → NADH + H+ + L_1_Pyrroline_3_hydroxy_5_carboxylate  (cytoplasm)
   Genes: COBRAProtein154

113. 4-aminobutanal:NAD+ 1-oxidoreductase
   H2O + NAD+ + 4_Aminobutyraldehyde ⇌ NADH + H+ + 4_Aminobutanoate  (cytoplasm)
   Genes: COBRAProtein138

114. 4-Aminobutyraldehyde:NAD+ oxidoreductase
   H2O + NADP+ + 4_Aminobutyraldehyde ⇌ NADPH + H+ + 4_Aminobutanoate  (cytoplasm)
   Genes: COBRAProtein138

115. GTP:cytidine 5'-phosphotransferase
   GTP + Cytidine → GDP + CMP  (cytoplasm)
   Genes: COBRAProtein357

116. (Deoxyribonucleotide)n:5'-phospho-(deoxyribonucleotide)m ligase (AMP-forming)
   ATP + 5_Phospho_DNAm → Diphosphate + AMP + m  (cytoplasm)
   Genes: COBRAProtein572 and COBRAProtein573

117. L-arogenate:NAD+ oxidoreductase
   NADP+ + L-Arogenate → NADPH + CO2 + H+ + L-Tyrosine  (cytoplasm)
   Genes: COBRAProtein506

118. Xanthosine-5'-phosphate:L-glutamine amido-ligase (AMP-forming)
   H2O + ATP + L-Glutamine + Xanthosine 5-phosphate → Diphosphate + AMP + L-Glutamate + GMP  (cytoplasm)
   Genes: COBRAProtein10

119. geranylgeranyl-diphosphate:geranylgeranyl-diphosphate geranylgeranyltransferase (15-cis-phytoene forming)
   2 Geranylgeranyl diphosphate ⇌ 2 Diphosphate + 15-cis-Phytoene  (cytoplasm)
   Genes: COBRAProtein46

120. R07510
   15-cis-Phytoene → 9_9-dicis-zeta-Carotene  (cytoplasm)
   Genes: COBRAProtein47

121. 9,9'-dicis-zeta-carotene:quinone oxidoreductase
   9_9-dicis-zeta-Carotene + 2 Quinone → 7 9 7 9-tetracis-Lycopene + 2 Hydroquinone  (cytoplasm)
   Genes: COBRAProtein36

122. (S)-dihydroorotate:quinone oxidoreductase
   (S)-Dihydroorotate + Quinone ⇌ Orotate + Hydroquinone  (cytoplasm)
   Genes: COBRAProtein81

123. 15-cis-phytoene:plastoquinone oxidoreductase
   2 Plastoquinone + 15-cis-Phytoene ⇌ 2 Plastoquinol + 9 15 9-tricis-zeta-Carotene  (cytoplasm)
   Genes: COBRAProtein47

124. Plastoquinol:oxidized-plastocyanin oxidoreductase
   Plastoquinol + 2 Oxidized_plastocyanin → 2 H+ + Plastoquinone + 2 Reduced_plastocyanin  (cytoplasm)
   Genes: COBRAProtein180

125. dATP:uridine 5'-phosphotransferase
   dATP + Uridine → UMP + dADP  (cytoplasm)
   Genes: COBRAProtein357

126. UDPMurAc(oyl-L-Ala-D-gamma-Glu-L-Lys-D-Ala-D-Ala):undecaprenyl-
   di-trans_poly-cis-Undecaprenyl phosphate + UDPMurNAcoyl_L_Ala_D_gamma_Glu_L_Lys_D_Ala_D_Ala ⇌ UMP + MurAcoyl_L_Ala_D_gamma_Glu_L_Lys_D_Ala_D_Ala_diphospho_undecaprenol  (cytoplasm)
   Genes: COBRAProtein566

127. 10-Formyltetrahydrofolate amidohydrolase
   H2O + 10-Formyltetrahydrofolate → Formate + Tetrahydrofolate  (cytoplasm)
   Genes: COBRAProtein563

128. rxn07291
   ATP + Sulfur_carrier_protein → Diphosphate + Adenylyl_[sulfur_carrier_protein]  (cytoplasm)
   Genes: COBRAProtein585

129. octanoyl-[acp]:protein N6-octanoyltransferase
   [Lipoyl_carrier_protein]_L_lysine + Octanoyl_[acp] → Acyl-carrier protein + [Protein]_N6_octanoyl_L_lysine  (cytoplasm)
   Genes: COBRAProtein574

130. RXN-6182
   alpha_D_Glucose_6_phosphate ⇌ beta_D_Fructose_6_phosphate  (cytoplasm)
   Genes: COBRAProtein321

131. D-Fructose 6-phosphate:D-glyceraldehyde-3-phosphate glycolaldehyde transferase
   D-Glyceraldehyde 3-phosphate + beta_D_Fructose_6_phosphate ⇌ D-Xylulose 5-phosphate + D-Erythrose 4-phosphate  (cytoplasm)
   Genes: COBRAProtein421 and COBRAProtein422 and COBRAProtein525

132. Propanoate:CoA ligase (AMP-forming)
   ATP + Propanoate → Diphosphate + Propionyladenylate  (cytoplasm)
   Genes: COBRAProtein245

133. Propinol adenylate:CoA ligase (AMP-forming)
   CoA + Propionyladenylate → AMP + Propanoyl_CoA  (cytoplasm)
   Genes: COBRAProtein245

134. CTP:tRNA cytidylyltransferase
   CTP + tRNA_precursor ⇌ Diphosphate + tRNA_with_a_3_cytidine  (cytoplasm)
   Genes: COBRAProtein569

135. CTP:tRNA cytidylyltransferase
   CTP + tRNA_with_a_3_cytidine → Diphosphate + tRNA_with_a_3_CC_end  (cytoplasm)
   Genes: COBRAProtein569

136. ATP:tRNA adenylyltransferase
   ATP + tRNA_with_a_3_CC_end → Diphosphate + tRNA_with_a_3_CCA_end  (cytoplasm)
   Genes: COBRAProtein569

137. CTP,CTP,ATP:tRNA cytidylyl,cytidylyl,adenylyltransferase
   ATP + 2 CTP + tRNA_precursor ⇌ 3 Diphosphate + tRNA_with_a_3_CCA_end  (cytoplasm)
   Genes: COBRAProtein569

138. dihydrogeranylgeranyl-diphosphate:NADP+ oxidoreductase
   NADPH + H+ + Geranylgeranyl diphosphate → NADP+ + Dihydrogeranylgeranyl_diphosphate  (cytoplasm)
   Genes: COBRAProtein278

139. tetrahydrogeranylgeranyl-diphosphate:NADP+ oxidoreductase
   NADPH + H+ + Dihydrogeranylgeranyl_diphosphate → NADP+ + Tetrahydrogeranylgeranyl_diphosphate  (cytoplasm)
   Genes: COBRAProtein278

140. phytyl-diphosphate:NADP+ oxidoreductase
   NADPH + H+ + Tetrahydrogeranylgeranyl_diphosphate → NADP+ + Phytyl diphosphate  (cytoplasm)
   Genes: COBRAProtein278

141. GTP:uridine 5'-phosphotransferase
   GTP + Uridine → GDP + UMP  (cytoplasm)
   Genes: COBRAProtein357

142. RXN-13191
   3 NADPH + 3 Oxygen + 3 H+ + Magnesium protoporphyrin monomethyl ester ⇌ 5 H2O + 3 NADP+ + Divinylprotochlorophyllide  (cytoplasm)
   Genes: COBRAProtein308

143. ATP:lipoate adenylyltransferase
   ATP + R_Lipoate → Diphosphate + Lipoyl_AMP  (cytoplasm)
   Genes: COBRAProtein206

144. rxn07585
   [Lipoyl_carrier_protein]_L_lysine + Lipoyl_AMP → AMP + Protein_N6_lipoyllysine  (cytoplasm)
   Genes: COBRAProtein206

145. All-trans-nonaprenyl-diphosphate synthase
   7 Isopentenyl diphosphate + Geranyl diphosphate → 7 Diphosphate + all_trans_Nonaprenyl_diphosphate  (cytoplasm)
   Genes: COBRAProtein244

146. R11061
   NADPH + H+ + 2_Phytyl_1_4_naphthoquinone ⇌ NADP+ + Demethylphylloquinol  (cytoplasm)
   Genes: COBRAProtein27

147. 4-(phosphonooxy)threonine:NAD oxidoreductase
   NAD+ + O_Phospho_4_hydroxy_L_threonine → NADH + CO2 + H+ + 3_Amino_2_oxopropyl_phosphate  (cytoplasm)
   Genes: COBRAProtein588

148. pyridoxine 5'-phosphate synthase
   1-Deoxy-D-xylulose 5-phosphate + 3_Amino_2_oxopropyl_phosphate → 2 H2O + Orthophosphate + Pyridoxine_phosphate  (cytoplasm)
   Genes: COBRAProtein594

149. Pyridoxine 5-phosphate:oxygen oxidoreductase (deaminating)
   Oxygen + Pyridoxine_phosphate → Hydrogen peroxide + Pyridoxal_phosphate  (cytoplasm)
   Genes: COBRAProtein575

150. (E)-octaprenyl-diphosphate:isopentenyl-diphosphate
   Isopentenyl diphosphate + all-trans-Octaprenyl diphosphate → Diphosphate + all_trans_Nonaprenyl_diphosphate  (cytoplasm)
   Genes: COBRAProtein244

151. R10948
   ATP + HCO3- ⇌ ADP + Carboxyphosphate  (cytoplasm)
   Genes: COBRAProtein302 and COBRAProtein344

152. R10949
   Ammonia + Carboxyphosphate ⇌ Orthophosphate + Carbamate  (cytoplasm)
   Genes: COBRAProtein302 and COBRAProtein344

153. ATP:carbamate phosphotransferase
   ATP + Carbamate ⇌ ADP + Carbamoyl phosphate  (cytoplasm)
   Genes: COBRAProtein302 and COBRAProtein344

154. cobalt-precorrin-4 methyltransferase
   S-Adenosyl-L-methionine + Cobalt_precorrin_4 → S-Adenosyl-L-homocysteine + Cobalt_precorrin_5A  (cytoplasm)
   Genes: COBRAProtein178

155. Aldehyde:NAD+ oxidoreductase
   H2O + NAD+ + Aldehyde ⇌ NADH + H+ + Fatty_acid  (cytoplasm)
   Genes: COBRAProtein138

156. trans-4-Hydroxy-L-proline:NADP+ 5-oxidoreductase
   NADP+ + Hydroxyproline → NADPH + H+ + L_1_Pyrroline_3_hydroxy_5_carboxylate  (cytoplasm)
   Genes: COBRAProtein154

157. Cyanate aminohydrolase
   H+ + HCO3- + Cyanate → 2 CO2 + Ammonia  (cytoplasm)
   Genes: COBRAProtein150

158. L-Proline:NADP+ 5-oxidoreductase
   NADP+ + L-Proline → NADPH + H+ + (S)-1-Pyrroline-5-carboxylate  (cytoplasm)
   Genes: COBRAProtein154

159. D-Fructose-1,6-bisphosphate D-glyceraldehyde-3-phosphate-lyase
   D-Fructose 1_6-bisphosphate ⇌ Glycerone phosphate + D-Glyceraldehyde 3-phosphate  (cytoplasm)
   Genes: COBRAProtein290

160. D-Glyceraldehyde-3-phosphate:NADP+ oxidoreductase(phosphorylating)
   NADP+ + Orthophosphate + D-Glyceraldehyde 3-phosphate ⇌ NADPH + H+ + 3-Phospho-D-glyceroyl phosphate  (cytoplasm)
   Genes: COBRAProtein7

161. At-SPS1
   5 Isopentenyl diphosphate + Geranylgeranyl diphosphate → 5 Diphosphate + all_trans_Nonaprenyl_diphosphate  (cytoplasm)
   Genes: COBRAProtein244

162. L-Histidinol:NAD+ oxidoreductase
   NAD+ + L-Histidinol ⇌ NADH + H+ + L_Histidinal  (cytoplasm)
   Genes: COBRAProtein491

163. L-Histidinal:NAD+ oxidoreductase
   H2O + NAD+ + L_Histidinal ⇌ NADH + H+ + L-Histidine  (cytoplasm)
   Genes: COBRAProtein491

164. Propanoate:CoA ligase (AMP-forming)
   ATP + CoA + Propanoate → Diphosphate + AMP + Propanoyl_CoA  (cytoplasm)
   Genes: COBRAProtein245

165. dUTP:cytidine 5'-phosphotransferase
   dUTP + Cytidine → CMP + dUDP  (cytoplasm)
   Genes: COBRAProtein357

166. (S)-Malate:oxygen oxidoreductase
   Oxygen + (S)-Malate → Hydrogen peroxide + Oxaloacetate  (cytoplasm)
   Genes: COBRAProtein163

167. UDPglucose:1,2-diacylglycerol 3-D-glucosyltransferase
   UDP-glucose + 1_2_Diacyl_sn_glycerol ⇌ UDP + 3_D_Glucosyl_1_2_diacylglycerol  (cytoplasm)
   Genes: COBRAProtein542

168. rxn06979
   2 H2O + 2 ATP + 2 L-Glutamine + Cobyrinate → 2 ADP + 2 Orthophosphate + 2 L-Glutamate + Cob(II)yrinate a_c diamide  (cytoplasm)
   Genes: COBRAProtein375

169. ATP:D-fructose 6-phosphotransferase
   ATP + D-Fructose → ADP + beta_D_Fructose_6_phosphate  (cytoplasm)
   Genes: COBRAProtein531

170. ADP:ATP adenylyltransferase
   ATP + ADP → Orthophosphate + P1_P4_Bis5_adenosyltetraphosphate  (cytoplasm)
   Genes: COBRAProtein581

171. UDP-N-acetylmuramate:NADP+ oxidoreductase
   NAD+ + UDP-N-acetylmuramate → NADH + H+ + UDP-N-acetyl-3-(1-carboxyvinyl)-D-glucosamine  (cytoplasm)
   Genes: COBRAProtein5

172. R12017
   HCO3- + Deamino_NAD ⇌ AMP + Pyridinium_3_5_biscarboxylic_acid_mononucleotide  (cytoplasm)
   Genes: COBRAProtein595

173. R12066
   ATP + [Protein]_L_cysteine + Pyridinium_3_carboxy_5_thiocarboxylic_acid_mononucleotide ⇌ Diphosphate + AMP + [Protein]_dehydroalanine + Pyridinium_3_5_biscarboxylic_acid_mononucleotide  (cytoplasm)
   Genes: COBRAProtein570

174. R12059
   ATP + Pyridinium_3_5_biscarboxylic_acid_mononucleotide ⇌ Diphosphate + 5_Carboxy_1_5_O_phospho_beta_D_ribofuranosylpyridin_1_ium_3_carbonyl_adenylate  (cytoplasm)
   Genes: COBRAProtein570

175. R12060
   [Protein]_L_cysteine + 5_Carboxy_1_5_O_phospho_beta_D_ribofuranosylpyridin_1_ium_3_carbonyl_adenylate ⇌ AMP + [Protein]_S_[5_carboxy_1_5_O_phosphono_beta_D_ribofuranosylpyridin_1_ium_3_carbonyl]_L_cysteine  (cytoplasm)
   Genes: COBRAProtein570

176. R12061
   [Protein]_S_[5_carboxy_1_5_O_phosphono_beta_D_ribofuranosylpyridin_1_ium_3_carbonyl]_L_cysteine ⇌ Pyridinium_3_carboxy_5_thiocarboxylic_acid_mononucleotide + [Protein]_dehydroalanine  (cytoplasm)
   Genes: COBRAProtein570

177. R12062
   ATP + [Protein]_L_cysteine + Pyridinium_3_5_biscarboxylic_acid_mononucleotide ⇌ Diphosphate + AMP + Pyridinium_3_carboxy_5_thiocarboxylic_acid_mononucleotide + [Protein]_dehydroalanine  (cytoplasm)
   Genes: COBRAProtein570

178. R12063
   ATP + Pyridinium_3_carboxy_5_thiocarboxylic_acid_mononucleotide ⇌ Diphosphate + 1_5_O_Phospho_beta_D_ribofuranosyl_5_sulfanylcarbonylpyridin_1_ium_3_carbonyl_adenylate  (cytoplasm)
   Genes: COBRAProtein570

179. R12064
   [Protein]_L_cysteine + 1_5_O_Phospho_beta_D_ribofuranosyl_5_sulfanylcarbonylpyridin_1_ium_3_carbonyl_adenylate ⇌ AMP + [Protein]_S_[1_5_O_phosphono_beta_D_ribofuranosyl_5_sulfanylcarbonylpyridin_1_ium_3_carbonyl]_L_cysteine  (cytoplasm)
   Genes: COBRAProtein570

180. R12065
   [Protein]_S_[1_5_O_phosphono_beta_D_ribofuranosyl_5_sulfanylcarbonylpyridin_1_ium_3_carbonyl]_L_cysteine ⇌ [Protein]_dehydroalanine + Pyridinium_3_5_bisthiocarboxylate_mononucleotide  (cytoplasm)
   Genes: COBRAProtein570

181. NAD-dependent threonine 4-phosphate dehydrogenase
   NAD+ + O_Phospho_4_hydroxy_L_threonine ⇌ NADH + H+ + 2_Amino_3_oxo_4_phosphonooxybutyrate  (cytoplasm)
   Genes: COBRAProtein588

182. rxn05116
   2_Amino_3_oxo_4_phosphonooxybutyrate → CO2 + 3_Amino_2_oxopropyl_phosphate  (cytoplasm)
   Genes: COBRAProtein588

183. (R)-2,3-Dihydroxy-3-methylbutanoate:NADP+ oxidoreductase (isomerizing)
   NADP+ + (R)-2_3-Dihydroxy-3-methylbutanoate ⇌ NADPH + H+ + (S)-2-Acetolactate  (cytoplasm)
   Genes: COBRAProtein444

184. dTTP:uridine 5'-phosphotransferase
   Uridine + dTTP → UMP + dTDP  (cytoplasm)
   Genes: COBRAProtein357

185. Dodecanoyl-[acyl-carrier protein]:malonyl-CoA
   NAD+ + Dodecanoyl_[acyl_carrier_protein] → NADH + H+ + trans_Dodec_2_enoyl_[acp]  (cytoplasm)
   Genes: COBRAProtein115

186. ITP:uridine 5'-phosphotransferase
   Uridine + ITP → UMP + IDP  (cytoplasm)
   Genes: COBRAProtein357

187. ATP:nucleoside-diphosphate phosphatransferase
   ATP + IDP ⇌ ADP + ITP  (cytoplasm)
   Genes: COBRAProtein14

188. Inosine 5'-triphosphate pyrophosphohydrolase
   H2O + ITP → Diphosphate + IMP  (cytoplasm)
   Genes: COBRAProtein113 and COBRAProtein549

189. ITP:cytidine 5'-phosphotransferase
   Cytidine + ITP → CMP + IDP  (cytoplasm)
   Genes: COBRAProtein357

190. R11671
   Malonyl_CoA + Acetyl_CoA ⇌ Dodecanoyl_[acyl_carrier_protein]  (cytoplasm)
   Genes: COBRAProtein44 and COBRAProtein115 and COBRAProtein175

191. APS:ATP adenylyltransferase
   ATP + Adenylyl sulfate → Sulfate + P1_P4_Bis5_adenosyltetraphosphate  (cytoplasm)
   Genes: COBRAProtein581

192. ADP:sulfate adenylyltransferase
   ADP + Sulfate → Orthophosphate + Adenylyl sulfate  (cytoplasm)
   Genes: COBRAProtein581

193. biotin-carboxyl-carrier-protein:carbon-dioxide ligase (ADP-forming)
   ATP + HCO3- + Holo → ADP + Orthophosphate + Carboxybiotin_carboxyl_carrier_protein  (cytoplasm)
   Genes: COBRAProtein19

194. Acetyl-CoA:carbon-dioxide ligase (ADP-forming)
   Acetyl_CoA + Carboxybiotin_carboxyl_carrier_protein → Malonyl_CoA + Holo  (cytoplasm)
   Genes: COBRAProtein203 and COBRAProtein291